3,6-anhydro-alpha-L-galactopyranose degradation in an organism or community that the file does not name
Subsystem of C_symbiosum (DriesClose/Validation-PaRMMoSaHN), a genome-scale metabolic model of an organism or community that the file does not name. It holds 4 reactions and 7 genes.

1. 2-dehydro-3-deoxy-D-galactonate-6-phosphate D-glyceraldehyde-3-phosphate-lyase (pyruvate-forming), EC 4.1.2.55, 4.1.2.14
   2-Dehydro-3-deoxy-D-galactonate 6-phosphate <=> Pyruvate + Glyceraldehyde3-phosphate  (cytosol)
   Genes: NOEMGP_12775

2. 2-dehydro-3-deoxy-D-gluconate-6-phosphate D-glyceraldehyde-3-phosphate-lyase, EC 4.1.2.55, 4.1.2.14
   2-Keto-3-deoxy-6-phosphogluconate <=> Pyruvate + Glyceraldehyde3-phosphate  (cytosol)
   Genes: NOEMGP_12775

3. D-4-Hydroxy-2-oxoglutarate glyoxylate-lyase, EC 4.1.1.112, 4.1.1.3, 7.2.4.2
   (2R)-2-hydroxy-4-oxopentanedioate <=> Pyruvate + Glyoxalate  (cytosol)
   Genes: NOEMGP_03750 and (NOEMGP_03755 or NOEMGP_09870 or NOEMGP_18310)

4. 2-Dehydro-3-deoxy-D-gluconate:NAD+ 5-oxidoreductase, EC 1.1.1.125
   NAD + 2-keto-3-deoxygluconate <=> H+ + NADH + 2,5-Diketo-3-deoxy-D-gluconate  (cytosol)
   Genes: NOEMGP_12780 or NOEMGP_14435